One subsystem of Subdoligranulum_variabile (ChildrenGutMicrobialGEMs), a genome-scale metabolic model of Subdoligranulum variabile: 15 reactions.

1. Arbutin 6-phosphate glucohydrolase, EC 3.2.1.86
   H2O + Arbutin-6P → beta-D-Glucose 6-phosphate + Quinol  (cytosol)

2. beta-D-Glucose 6-phosphate ketol-isomerase, EC 5.3.1.9
   beta-D-Glucose 6-phosphate ⇌ D-fructose-6-phosphate  (cytosol)

3. alpha-D-Glucose 6-phosphate ketol-isomerase, EC 5.1.3.15
   D-glucose-6-phosphate ⇌ beta-D-Glucose 6-phosphate  (cytosol)

4. alpha-D-Glucose 1-epimerase, EC 5.1.3.3
   D-Glucose ⇌ beta-D-Glucose  (cytosol)

5. pyruvate:thiamin diphosphate acetaldehydetransferase, EC 1.2.4.1
   H+ + Pyruvate + TPP → CO2 + 2-Hydroxyethyl-ThPP  (cytosol)

6. Ethanol:NAD+ oxidoreductase, EC 1.1.1.1
   NAD + Ethanol ⇌ Acetaldehyde + H+ + NADH  (cytosol)

7. Acetaldehyde:NAD+ oxidoreductase, EC 1.2.1.3
   Acetaldehyde + H2O + NAD → 2 H+ + Acetate + NADH  (cytosol)

8. Salicin 6-phosphate glucohydrolase, EC 3.2.1.86
   H2O + Salicin-6P → beta-D-Glucose 6-phosphate + Saligenin  (cytosol)

9. 2-Phospho-D-glycerate 2,3-phosphomutase, EC 5.4.2.1
   2-Phospho-D-glycerate ⇌ 3-Phosphoglycerate  (cytosol)

10. ATP:3-phospho-D-glycerate 1-phosphotransferase, EC 2.7.2.3
   H+ + ATP + 3-Phosphoglycerate ⇌ ADP + 1,3-Bisphospho-D-glycerate  (cytosol)

11. D-Glyceraldehyde-3-phosphate:NAD+ oxidoreductase(phosphorylating), EC 1.2.1.12
   NAD + Phosphate + Glyceraldehyde3-phosphate ⇌ NADH + 1,3-Bisphospho-D-glycerate  (cytosol)

12. D-glyceraldehyde-3-phosphate:ferredoxin oxidoreductase, EC 1.2.7.5
   3 H+ + 3-Phosphoglycerate + 2 Reducedferredoxin → H2O + Glyceraldehyde3-phosphate + 2 Oxidizedferredoxin  (cytosol)
   Genes: unknown gene

13. D-Glyceraldehyde-3-phosphate ketol-isomerase, EC 5.3.1.1
   Glyceraldehyde3-phosphate ⇌ Glycerone-phosphate  (cytosol)

14. ATP:pyruvate O2-phosphotransferase, EC 2.7.1.40
   ATP + Pyruvate ⇌ ADP + Phosphoenolpyruvate  (cytosol)

15. ATP:oxaloacetate carboxy-lyase (transphosphorylating), EC 4.1.1.49
   H+ + ATP + Oxaloacetate → ADP + CO2 + Phosphoenolpyruvate  (cytosol)

Subsystem: Glycolysis / Gluconeogenesis